Metabolic pathways - Sordaria macrospora (part 10 of 11)
KEGG pathway smp01100
Organism: Sordaria macrospora (Eukaryotes > Fungi > Ascomycetes > Sordariomycetes)
Derived from the reference map by orthology, which does not show that the pathway is active here.

[Further reactions]
* 1-Aminocyclopropane-1-carboxylate <=> 2-Oxobutanoate. 1-Aminocyclopropane-1-carboxylate + H2O <=> 2-Oxobutanoate + Ammonia (R00997, EC 3.5.99.7). Catalysed by 1-aminocyclopropane-1-carboxylate deaminase: SMAC4_08345 (10804801), SMAC_08345.
* Ethylene oxide <=> Ethylene glycol. Ethylene oxide + H2O <=> Ethylene glycol (R05842, EC 3.3.2.10). Catalysed by soluble epoxide hydrolase / lipid-phosphate phosphatase: SMAC4_06471 (10801551), SMAC4_12126 (10809559), SMAC_06471, SMAC_12126.
* Methanol <=> Formaldehyde. Methanol + Oxygen <=> Formaldehyde + Hydrogen peroxide (R00608, EC 1.1.3.13). Catalysed by alcohol oxidase: SMAC4_06860 (10806559), SMAC_06860.
* Phytic acid <=> 1-Diphosinositol pentakisphosphate. ATP + Phytic acid <=> ADP + 1-Diphosinositol pentakisphosphate (R05799, EC 2.7.4.24). Catalysed by inositol-hexakisphosphate/diphosphoinositol-pentakisphosphate 1-kinase: SMAC4_07378 (10805456), SMAC_07378.
* 1-Diphosinositol pentakisphosphate <=> 1D-myo-Inositol 1,5-bis(diphosphate) 2,3,4,6-tetrakisphosphate. ATP + 1-Diphosinositol pentakisphosphate <=> ADP + 1D-myo-Inositol 1,5-bis(diphosphate) 2,3,4,6-tetrakisphosphate (R10548, EC 2.7.4.21). Catalysed by inositol-hexakisphosphate 5-kinase: SMAC4_07786 (10809973), SMAC_07786.
* Phytic acid <=> 5-PP-InsP5. ATP + Phytic acid <=> ADP + 5-PP-InsP5 (R09087, EC 2.7.4.21). Catalysed by inositol-hexakisphosphate 5-kinase: SMAC4_07786, SMAC_07786.
* 5-PP-InsP5 <=> 1D-myo-Inositol 1,5-bis(diphosphate) 2,3,4,6-tetrakisphosphate. ATP + 5-PP-InsP5 <=> ADP + 1D-myo-Inositol 1,5-bis(diphosphate) 2,3,4,6-tetrakisphosphate (R08964, EC 2.7.4.24). Catalysed by inositol-hexakisphosphate/diphosphoinositol-pentakisphosphate 1-kinase: SMAC4_07378, SMAC_07378.
* 1-Acylglycerol <=> 1,2-Diacyl-sn-glycerol. Acyl-CoA + 1-Acylglycerol <=> CoA + 1,2-Diacyl-sn-glycerol (R03755, EC 2.3.1.22). Catalysed by 2-acylglycerol O-acyltransferase 2: SMAC4_04324 (10808588), SMAC_04324.
* 1-Acylglycerol <=> 1,2-Diacyl-sn-glycerol. 2,3-Dehydroacyl-CoA + 1-Acylglycerol <=> CoA + 1,2-Diacyl-sn-glycerol (R03756, EC 2.3.1.22). Catalysed by 2-acylglycerol O-acyltransferase 2: SMAC4_04324, SMAC_04324.
* Globotriaosylceramide <=> Globoside. H2O + Globoside <=> N-Acetyl-D-galactosamine + Globotriaosylceramide (R05963, EC 3.2.1.52). Catalysed by hexosaminidase: SMAC4_04610, SMAC_04610.
* GM3 <=> GM2. GM2 + H2O <=> GM3 + N-Acetyl-D-galactosamine (R06004, EC 3.2.1.52). Catalysed by hexosaminidase: SMAC4_04610, SMAC_04610.
* Pectate <=> D-Galacturonate. Pectate + H2O <=> D-Galacturonate + Pectate (R01982, EC 3.2.1.15, 3.2.1.67). Catalysed by polygalacturonase: SMAC4_03515, SMAC_03515; galacturan 1,4-alpha-galacturonidase: SMAC4_00782, SMAC_00782.
* Pectate <=> 4-(4-Deoxy-alpha-D-gluc-4-enuronosyl)-D-galacturonate. Pectate <=> 4-(4-Deoxy-alpha-D-gluc-4-enuronosyl)-D-galacturonate + Pectate (R02361, EC 4.2.2.2). Catalysed by pectate lyase: SMAC4_01023 (90947611); pectate lyase: SMAC4_03570 (10808847), SMAC_03570, SMAC_09608.
* Phosphatidylethanolamine <=> Phosphatidate. Phosphatidylethanolamine + H2O <=> Ethanolamine + Phosphatidate (R02051, EC 3.1.4.4). Catalysed by phospholipase D1/2: SMAC4_06126, SMAC4_01005, SMAC4_01204, SMAC_01005, SMAC_01204, SMAC_06126.
* CDP-diacylglycerol <=> Phosphatidylglycerophosphate. CDP-diacylglycerol + sn-Glycerol 3-phosphate <=> CMP + Phosphatidylglycerophosphate (R01801, EC 2.7.8.5). Catalysed by CDP-diacylglycerol---glycerol-3-phosphate 3-phosphatidyltransferase: SMAC4_03212 (10807117), SMAC_03212.
* Phosphatidylglycerophosphate <=> Phosphatidylglycerol. Phosphatidylglycerophosphate + H2O <=> Phosphatidylglycerol + Orthophosphate (R02029, EC 3.1.3.27). Catalysed by phosphatidylglycerophosphatase: SMAC4_04058 (10805660), SMAC_04058.
* CDP-diacylglycerol + Phosphatidylglycerol <=> Cardiolipin. Phosphatidylglycerol + CDP-diacylglycerol <=> Cardiolipin + CMP (R02030, EC 2.7.8.41). Catalysed by cardiolipin synthase (CMP-forming): SMAC4_02286 (10808121), SMAC_02286.
* D-Glucose 6-phosphate <=> D-Glucose. ATP + D-Glucose <=> ADP + D-Glucose 6-phosphate (R00299, EC 2.7.1.1). Catalysed by hexokinase: SMAC4_05818, SMAC4_03834, SMAC4_01265, SMAC_01265, SMAC_03834, SMAC_05818.
* D-Glucose 6-phosphate <=> D-Fructose 6-phosphate (R00771, EC 5.3.1.9). Catalysed by glucose-6-phosphate isomerase: SMAC4_00816, SMAC_00816.
* D-Glucose 6-phosphate <=> 1D-myo-Inositol 3-phosphate (R07324, EC 5.5.1.4). Catalysed by myo-inositol-1-phosphate synthase: SMAC4_06543 (10803359), SMAC_06543.
* D-Ornithine <=> 5-Amino-2-oxopentanoic acid. D-Ornithine + H2O + Oxygen <=> 5-Amino-2-oxopentanoic acid + Ammonia + Hydrogen peroxide (R02457, EC 1.4.3.3). Catalysed by D-amino-acid oxidase: SMAC4_04682, SMAC_04682.
* D-Ornithine <=> D-Arginine. D-Arginine + H2O <=> D-Ornithine + Urea (R02458, EC 3.5.3.10). Catalysed by guanidinobutyrase / D-arginase: SMAC4_04037 (10805639), SMAC4_04981 (10810519), SMAC_04037, SMAC_04981.
* Lactosylceramide <=> Glucosylceramide. Lactosylceramide + H2O <=> Glucosylceramide + D-Galactose (R03355, EC 3.2.1.23). Catalysed by beta-galactosidase: SMAC4_06980, SMAC4_01491, SMAC_01491, SMAC_06980.
* Lactosylceramide sulfate <=> Gangliotriaosylceramide-II3 sulfate. Gangliotriaosylceramide-II3 sulfate + H2O <=> Lactosylceramide sulfate + N-Acetyl-D-galactosamine (R12963, EC 3.2.1.52). Catalysed by hexosaminidase: SMAC4_04610, SMAC_04610.
* Glutathione <=> Cys-Gly. Glutathione + H2O <=> Cys-Gly + L-Glutamate (R00494, EC 3.4.19.13). Catalysed by gamma-glutamyltranspeptidase / glutathione hydrolase: SMAC4_04456 (10801053), SMAC4_02443 (10808331), SMAC_02443, SMAC_04456.
* Cys-Gly <=> Glycine + L-Cysteine. Cys-Gly + H2O <=> L-Cysteine + Glycine (R00899, EC 3.4.13.-). Catalysed by Cys-Gly metallodipeptidase DUG1: SMAC4_06937 (10801929), SMAC_06937.
* Glutathione <=> (5-L-Glutamyl)-L-amino acid. Glutathione + L-Amino acid <=> Cys-Gly + (5-L-Glutamyl)-L-amino acid (R01262, EC 2.3.2.2). Catalysed by gamma-glutamyltranspeptidase / glutathione hydrolase: SMAC4_04456, SMAC4_02443, SMAC_02443, SMAC_04456.
* Glutathione <=> R-S-Glutathione. RX + Glutathione <=> Halide + R-S-Glutathione (R03522, EC 2.5.1.18). Catalysed by glutathione S-transferase: SMAC_01241, SMAC_02072, SMAC_04010, SMAC_04477, SMAC_09020.
* R-S-Glutathione <=> R-S-Cysteinylglycine. R-S-Glutathione + H2O <=> R-S-Cysteinylglycine + L-Glutamate (R03916, EC 2.3.2.2). Catalysed by gamma-glutamyltranspeptidase / glutathione hydrolase: SMAC4_04456, SMAC4_02443, SMAC_02443, SMAC_04456.
* R-S-Cysteinylglycine <=> S-Substituted L-cysteine. R-S-Cysteinylglycine + H2O <=> S-Substituted L-cysteine + Glycine (R04951, EC 3.4.13.-). Catalysed by Cys-Gly metallodipeptidase DUG1: SMAC4_06937, SMAC_06937.
* Glutathione disulfide <=> Glutathione. 2 Glutathione + NADP+ <=> Glutathione disulfide + NADPH + H+ (R00115, EC 1.8.1.7). Catalysed by glutathione reductase (NADPH): SMAC4_04094 (10804053), SMAC_04094.
* Glutathione <=> 5-Oxoproline + Cys-Gly. Glutathione <=> Cys-Gly + 5-Oxoproline (R11861, EC 4.3.2.7). Catalysed by glutathione-specific gamma-glutamylcyclotransferase: SMAC4_04281 (10808546), SMAC_04281.
* Glutathione disulfide <=> Glutathione. 2 Glutathione + ROOH <=> Glutathione disulfide + H2O + ROH (R12578, EC 1.11.1.27). Catalysed by glutaredoxin/glutathione-dependent peroxiredoxin: SMAC4_07435 (10802472), SMAC_07435.
* Dolichyl diphosphate <=> Dolichyl phosphate. Dolichyl diphosphate + H2O <=> Dolichyl phosphate + Orthophosphate (R01004, EC 3.6.1.43). Catalysed by dolichyldiphosphatase: SMAC4_02576 (10809760), SMAC_02576.
* Nitroalkane <=> Nitrite. Ethylnitronate + Oxygen + Reduced FMN <=> Acetaldehyde + Nitrite + FMN + H2O (R00025, EC 1.13.12.16). Catalysed by nitronate monooxygenase: SMAC4_06122 (10802157), SMAC_06122.
* P1,P3-Bis(5'-adenosyl) triphosphate <=> ADP. P1,P3-Bis(5'-adenosyl) triphosphate + H2O <=> ADP + AMP (R00187, EC 3.6.1.29). Catalysed by bis(5'-adenosyl)-triphosphatase: SMAC4_00924 (10807544), SMAC_00924.
* 4-Hydroxy-2-oxoglutarate <=> Glyoxylate. 4-Hydroxy-2-oxoglutarate <=> Pyruvate + Glyoxylate (R00470, EC 4.1.3.16). Catalysed by 4-hydroxy-2-oxoglutarate aldolase: SMAC4_03823, SMAC4_07903, SMAC_03823, SMAC_07903.
* L-Asparagine <=> L-Aspartate. L-Asparagine + H2O <=> L-Aspartate + Ammonia (R00485, EC 3.5.1.1). Catalysed by L-asparaginase: SMAC4_03341 (10810678), SMAC_03341.
* Formamide <=> Ammonia. Formamide + H2O <=> Formate + Ammonia (R00524, EC 3.5.1.49). Catalysed by formamidase: SMAC4_03522 (10808803), SMAC_03522.
* Nitrile <=> Ammonia. Nitrile + 2 H2O <=> Carboxylate + Ammonia (R00540, EC 3.5.5.1). Catalysed by nitrilase: SMAC4_04139, SMAC4_01874, SMAC_01874, SMAC_04139.
* L-Asparagine <=> L-Aspartate. ATP + L-Aspartate + L-Glutamine + H2O <=> AMP + Diphosphate + L-Asparagine + L-Glutamate (R00578, EC 6.3.5.4). Catalysed by asparagine synthase (glutamine-hydrolysing): SMAC4_05583 (10806783), SMAC_05583.
* ITP <=> IDP. ITP + H2O <=> IDP + Orthophosphate (R00719, EC 3.6.1.5). Catalysed by Golgi apyrase: SMAC_03806.
* IDP <=> IMP. IDP + H2O <=> IMP + Orthophosphate (R00961, EC 3.6.1.5). Catalysed by Golgi apyrase: SMAC_03806.
* ITP <=> IMP. ITP + H2O <=> IMP + Diphosphate (R00720, EC 3.6.1.66). Catalysed by XTP/dITP diphosphohydrolase: SMAC4_04510, SMAC_04510.
* ITP <=> IDP. ATP + IDP <=> ADP + ITP (R00722, EC 2.7.4.6). Catalysed by nucleoside-diphosphate kinase: SMAC4_04392, SMAC_04392.
* Ethanol <=> Acetaldehyde. Ethanol + NADP+ <=> Acetaldehyde + NADPH + H+ (R00746, EC 1.1.1.2). Catalysed by alcohol dehydrogenase (NADP+): SMAC4_08153, SMAC4_06674, SMAC4_03462, SMAC_03462, SMAC_06674, SMAC_08153.
* Ethanol <=> Acetaldehyde. Ethanol + NAD+ <=> Acetaldehyde + NADH + H+ (R00754, EC 1.1.1.1). Catalysed by S-(hydroxymethyl)glutathione dehydrogenase / alcohol dehydrogenase: SMAC4_06557, SMAC_06557; alcohol dehydrogenase, propanol-preferring: SMAC4_02442, SMAC4_05994, SMAC_02442, SMAC_03199, SMAC_05994.
* 2-(alpha-Hydroxyethyl)thiamine diphosphate <=> Acetaldehyde. Acetaldehyde + Thiamin diphosphate <=> 2-(alpha-Hydroxyethyl)thiamine diphosphate (R00755, EC 4.1.1.1). Catalysed by pyruvate decarboxylase: SMAC4_03488 (10808991), SMAC4_03633 (10809002), SMAC_03488, SMAC_03633.
* D-Sorbitol <=> D-Fructose. D-Sorbitol + NAD+ <=> D-Fructose + NADH + H+ (R00875, EC 1.1.1.14). Catalysed by L-iditol 2-dehydrogenase: SMAC4_07368, SMAC4_06812, SMAC_06812, SMAC_07368.
* Dolichyl phosphate D-mannose <=> GDP-mannose + Dolichyl phosphate. GDP-mannose + Dolichyl phosphate <=> GDP + Dolichyl phosphate D-mannose (R01009, EC 2.4.1.83). Catalysed by dolichol-phosphate mannosyltransferase: SMAC4_08577 (10807249), SMAC_08577; dolichol phosphate-mannose biosynthesis regulatory protein: SMAC4_00153, SMAC_00153; dolichol-phosphate mannosyltransferase subunit 3: SMAC4_03265 (10810602), SMAC_03265.
* D-Ribose <=> D-Ribose 5-phosphate. ATP + D-Ribose <=> ADP + D-Ribose 5-phosphate (R01051, EC 2.7.1.15). Catalysed by ribokinase: SMAC4_01807 (10806247), SMAC_01807.
* ADP-ribose <=> D-Ribose 5-phosphate. ADP-ribose + H2O <=> AMP + D-Ribose 5-phosphate (R01054, EC 3.6.1.13, 3.6.1.-). Catalysed by ADP-ribose diphosphatase: SMAC4_08825 (10801457), SMAC4_01238 (10810041), SMAC_01238, SMAC_08825.
* Nicotinamide-beta-riboside <=> Nicotinamide. Nicotinamide-beta-riboside + H2O <=> Nicotinamide + D-Ribose (R01273, EC 3.2.2.3). Catalysed by uridine nucleosidase: SMAC4_04953, SMAC_04953.
* 2-Oxosuccinamate <=> Oxaloacetate. 2-Oxosuccinamate + H2O <=> Oxaloacetate + Ammonia (R00348, EC 3.5.1.3). Catalysed by omega-amidase: SMAC4_06607, SMAC_06607.
* Acyl-[acyl-carrier protein] <=> trans-2,3-Dehydroacyl-[acyl-carrier protein]. Acyl-[acyl-carrier protein] + NADP+ <=> trans-2,3-Dehydroacyl-[acyl-carrier protein] + NADPH + H+ (R01404, EC 1.3.1.-). Catalysed by fatty acid synthase subunit beta, fungi type: SMAC4_00840, SMAC_00840; mitochondrial enoyl-[acyl-carrier protein] reductase / trans-2-enoyl-CoA reductase: SMAC4_01336, SMAC_01336.
* 5-Methylcytosine <=> Thymine. 5-Methylcytosine + H2O <=> Thymine + Ammonia (R01411, EC 3.5.4.1). Catalysed by cytosine/creatinine deaminase: SMAC4_00363, SMAC_00363.
* 1,4-beta-D-Xylan <=> D-Xylose. D-Xylose + 1,4-beta-D-Xylan <=> 1,4-beta-D-Xylan + H2O (R01433, EC 3.2.1.37). Catalysed by xylan 1,4-beta-xylosidase: SMAC4_07274 (10805351), SMAC_07274; xylan 1,4-beta-xylosidase: SMAC4_07509 (10802865), SMAC4_01389 (10810181), SMAC_01389, SMAC_07509.
* D-Arabinono-1,4-lactone <=> Dehydro-D-arabinono-1,4-lactone. D-Arabinono-1,4-lactone + Oxygen <=> Dehydro-D-arabinono-1,4-lactone + Hydrogen peroxide (R02715, EC 1.1.3.37). Catalysed by D-arabinono-1,4-lactone oxidase: SMAC4_02909 (10805869), SMAC_02909.
* D-Xylose <=> D-Xylonolactone. D-Xylose + NADP+ <=> D-Xylonolactone + NADPH + H+ (R01430, EC 1.1.1.179). Catalysed by D-xylose 1-dehydrogenase (NADP+, D-xylono-1,5-lactone-forming): SMAC4_02411 (10808301).
* D-Xylose <=> Xylitol. Xylitol + NADP+ <=> D-Xylose + NADPH + H+ (R01431, EC 1.1.1.307, 1.1.1.431). Catalysed by D-xylose reductase: SMAC_04649.
* D-Xylose <=> Xylitol. Xylitol + NAD+ <=> D-Xylose + NADH + H+ (R09477, EC 1.1.1.307, 1.1.1.430). Catalysed by D-xylose reductase: SMAC_04649.
* Deoxycytidine <=> dCMP. dCMP + H2O <=> Deoxycytidine + Orthophosphate (R01664, EC 3.1.3.89). Catalysed by 5'-deoxynucleotidase: SMAC4_01136, SMAC_01136.
* Pyridoxal <=> Pyridoxine. Pyridoxine + NADP+ <=> Pyridoxal + NADPH + H+ (R01708, EC 1.1.1.65). Catalysed by pyridoxine 4-dehydrogenase: SMAC4_04636 (10802735), SMAC4_00351 (10809392), SMAC4_00518 (10809554), SMAC_00351, SMAC_00518, SMAC_04636.
* Pyridoxal <=> Pyridoxamine. Pyridoxamine + H2O + Oxygen <=> Pyridoxal + Ammonia + Hydrogen peroxide (R01710, EC 1.4.3.5). Catalysed by pyridoxamine 5'-phosphate oxidase: SMAC4_00947, SMAC_00947, SMAC_01683.
* Pyridoxal <=> Pyridoxine. Pyridoxine + Oxygen <=> Pyridoxal + Hydrogen peroxide (R01711, EC 1.4.3.5). Catalysed by pyridoxamine 5'-phosphate oxidase: SMAC4_00947, SMAC_00947, SMAC_01683.
* (R)-S-Lactoylglutathione <=> (R)-Lactate. (R)-S-Lactoylglutathione + H2O <=> Glutathione + (R)-Lactate (R01736, EC 3.1.2.6). Catalysed by hydroxyacylglutathione hydrolase: SMAC4_02597 (10809792), SMAC_02597.
* O-Acetyl-L-homoserine <=> L-Homoserine. Acetyl-CoA + L-Homoserine <=> CoA + O-Acetyl-L-homoserine (R01776, EC 2.3.1.31). Catalysed by homoserine O-acetyltransferase/O-succinyltransferase: SMAC4_07068, SMAC_07068.
* Quinate <=> 3-Dehydroquinate. Quinate + NAD+ <=> 3-Dehydroquinate + NADH + H+ (R01872, EC 1.1.1.24). Catalysed by quinate dehydrogenase: SMAC4_07403 (10802440), qa3 (SMAC_07403).
* ADP-ribose <=> alpha-D-Ribose 1-phosphate. ADP-ribose + H2O <=> alpha-D-Ribose 1-phosphate + AMP (R01885, EC 3.6.1.21). Catalysed by ADP-sugar diphosphatase: SMAC4_01239, SMAC_01239.
* D-Glucosamine <=> D-Glucosamine 6-phosphate. ATP + D-Glucosamine <=> ADP + D-Glucosamine 6-phosphate (R01961, EC 2.7.1.1). Catalysed by hexokinase: SMAC4_05818, SMAC4_03834, SMAC4_01265, SMAC_01265, SMAC_03834, SMAC_05818.
* D-Glucosamine <=> D-Glucosaminide. D-Glucosamine + D-Glucosaminide <=> D-Glucosaminide + H2O (R01966, EC 3.2.1.165). Catalysed by exo-1,4-beta-D-glucosaminidase: SMAC4_05835 (10803036), SMAC_05835.
* O-Acetyl-L-homoserine <=> L-Homocysteine. O-Acetyl-L-homoserine + Thiosulfate + Thioredoxin + H+ <=> L-Homocysteine + Sulfite + Thioredoxin disulfide + Acetate (R02026). Catalysed by cystathionine gamma-synthase: SMAC4_09398, SMAC4_08318, SMAC4_08048, SMAC_08048, SMAC_08318, SMAC_09398.
* Imidazole-4-acetaldehyde <=> Imidazole-4-acetate. Imidazole-4-acetaldehyde + NAD+ + H2O <=> Imidazole-4-acetate + NADH + H+ (R04065, EC 1.2.1.3). Catalysed by aldehyde dehydrogenase (NAD+): SMAC4_06449, SMAC4_03900, SMAC_03900, SMAC_06449, SMAC_08869.
* D-Mannitol 1-phosphate <=> D-Fructose 6-phosphate. D-Mannitol 1-phosphate + NAD+ <=> D-Fructose 6-phosphate + NADH + H+ (R00758, EC 1.1.1.17). Catalysed by mannitol-1-phosphate 5-dehydrogenase: SMAC4_03014 (10806926), SMAC_03014.
* 5alpha-Pregnane-3,20-dione <=> Progesterone. 5alpha-Pregnane-3,20-dione + NADP+ <=> Progesterone + NADPH + H+ (R02208, EC 1.3.1.22). Catalysed by 3-oxo-5-alpha-steroid 4-dehydrogenase 1: SMAC4_12927.
* Arachidonate <=> Phosphatidylcholine. Phosphatidylcholine + H2O <=> 1-Acyl-sn-glycero-3-phosphocholine + Arachidonate (R01317, EC 3.1.1.4). Catalysed by TAG lipase / steryl ester hydrolase / phospholipase A2 / LPA acyltransferase: SMAC4_05668, SMAC_05668; cytosolic phospholipase A2: SMAC4_00918, SMAC_00918.
* 14,15-EET <=> 14,15-DHET. 14,15-EET + H2O <=> 14,15-DHET (R07108, EC 3.3.2.10). Catalysed by soluble epoxide hydrolase / lipid-phosphate phosphatase: SMAC4_06471, SMAC4_12126, SMAC_06471, SMAC_12126.
* 11,12-EET <=> 11,12-DHET. 11,12-EET + H2O <=> 11,12-DHET (R07109, EC 3.3.2.10). Catalysed by soluble epoxide hydrolase / lipid-phosphate phosphatase: SMAC4_06471, SMAC4_12126, SMAC_06471, SMAC_12126.
* 8,9-EET <=> 8,9-DHET. 8,9-EET + H2O <=> 8,9-DHET (R07110, EC 3.3.2.10). Catalysed by soluble epoxide hydrolase / lipid-phosphate phosphatase: SMAC4_06471, SMAC4_12126, SMAC_06471, SMAC_12126.
* 5,6-EET <=> 5,6-DHET. 5,6-EET + H2O <=> 5,6-DHET (R07111, EC 3.3.2.10). Catalysed by soluble epoxide hydrolase / lipid-phosphate phosphatase: SMAC4_06471, SMAC4_12126, SMAC_06471, SMAC_12126.
* Nicotinamide-beta-riboside <=> Nicotinamide D-ribonucleotide. Nicotinamide D-ribonucleotide + H2O <=> Nicotinamide-beta-riboside + Orthophosphate (R02323, EC 3.1.3.-). Catalysed by IMP and pyridine-specific 5'-nucleotidase: SMAC4_05391, SMAC_05391; pyrimidine and pyridine-specific 5'-nucleotidase: SMAC4_01726, SMAC_01726.
* Nicotinamide D-ribonucleotide <=> NAD+. NAD+ + H2O <=> AMP + Nicotinamide D-ribonucleotide (R00103, EC 3.6.1.22). Catalysed by NAD+ diphosphatase: SMAC4_06704, SMAC_06704.
* Nicotinamide D-ribonucleotide <=> NAD+. ATP + Nicotinamide D-ribonucleotide <=> Diphosphate + NAD+ (R00137, EC 2.7.7.1, 2.7.7.18). Catalysed by nicotinamide mononucleotide adenylyltransferase: SMAC4_06194, SMAC_06194; nicotinamide-nucleotide adenylyltransferase: SMAC4_08788, SMAC_08788.
* Nicotinamide-beta-riboside <=> Nicotinamide D-ribonucleotide. ATP + Nicotinamide-beta-riboside <=> ADP + Nicotinamide D-ribonucleotide (R02324, EC 2.7.1.22). Catalysed by nicotinamide/nicotinate riboside kinase: SMAC4_06226, SMAC_06226.
* L-Rhamnofuranose <=> L-Rhamnono-1,4-lactone. L-Rhamnofuranose + NAD+ <=> L-Rhamnono-1,4-lactone + NADH + H+ (R03942, EC 1.1.1.173). Catalysed by L-rhamnose 1-dehydrogenase: SMAC4_05850 (10803051), SMAC_05850.
* L-Rhamnono-1,4-lactone <=> L-Rhamnonate. L-Rhamnono-1,4-lactone + H2O <=> L-Rhamnonate (R03772, EC 3.1.1.65). Catalysed by L-rhamnono-1,4-lactonase: SMAC4_03114 (10807173), SMAC_03114.
* L-Rhamnonate <=> 2-Dehydro-3-deoxy-L-rhamnonate. L-Rhamnonate <=> 2-Dehydro-3-deoxy-L-rhamnonate + H2O (R03774, EC 4.2.1.90). Catalysed by L-rhamnonate dehydratase: SMAC4_05851 (10803052), SMAC_05851.
* 2-Dehydro-3-deoxy-L-rhamnonate <=> (S)-Lactaldehyde. 2-Dehydro-3-deoxy-L-rhamnonate <=> (S)-Lactaldehyde + Pyruvate (R02261, EC 4.1.2.53). Catalysed by 2-keto-3-deoxy-L-rhamnonate aldolase: SMAC4_07611 (10805509), SMAC_07611.
* Deoxycytidine <=> Deoxyuridine. Deoxycytidine + H2O <=> Deoxyuridine + Ammonia (R02485, EC 3.5.4.5). Catalysed by cytidine deaminase: SMAC4_12837.
* Deoxyuridine <=> dUMP. dUMP + H2O <=> Deoxyuridine + Orthophosphate (R02102, EC 3.1.3.89). Catalysed by 5'-deoxynucleotidase: SMAC4_01136, SMAC_01136.
* Cinnamoyl-CoA <=> trans-Cinnamate. ATP + trans-Cinnamate + CoA <=> AMP + Diphosphate + Cinnamoyl-CoA (R02255, EC 6.2.1.12). Catalysed by 4-coumarate--CoA ligase: SMAC4_06545, SMAC4_09294, SMAC_06545, SMAC_09294.
* (R)-S-Lactoylglutathione <=> Methylglyoxal. (R)-S-Lactoylglutathione <=> Glutathione + Methylglyoxal (R02530, EC 4.4.1.5). Catalysed by lactoylglutathione lyase: SMAC4_03451 (10810788), SMAC_03451.
* N-Trimethyl-2-aminoethylphosphonate <=> CMP-N-trimethyl-2-aminoethylphosphonate. CTP + N-Trimethyl-2-aminoethylphosphonate <=> Diphosphate + CMP-N-trimethyl-2-aminoethylphosphonate (R02590, EC 2.7.7.15). Catalysed by choline-phosphate cytidylyltransferase: SMAC4_06307, SMAC_06307.
* beta-D-Fructose 6-phosphate <=> alpha-D-Glucose 6-phosphate. alpha-D-Glucose 6-phosphate <=> beta-D-Fructose 6-phosphate (R02740, EC 5.3.1.9). Catalysed by glucose-6-phosphate isomerase: SMAC4_00816, SMAC_00816.
* 2-Deoxy-D-ribose 5-phosphate <=> Deoxyribose. 2-Deoxy-D-ribose 5-phosphate + ADP <=> Deoxyribose + ATP (R02750, EC 2.7.1.15). Catalysed by ribokinase: SMAC4_01807, SMAC_01807.
* 3-Oxoacyl-[acyl-carrier protein] <=> (3R)-3-Hydroxyacyl-[acyl-carrier protein]. (3R)-3-Hydroxyacyl-[acyl-carrier protein] + NADP+ <=> 3-Oxoacyl-[acyl-carrier protein] + NADPH + H+ (R02767, EC 1.1.1.100). Catalysed by 3-oxoacyl-[acyl-carrier protein] reductase: SMAC4_05880, SMAC4_08576, SMAC4_08180, teh, SMAC_08180, SMAC_08576.
* XTP <=> Xanthosine 5'-phosphate. XTP + H2O <=> Xanthosine 5'-phosphate + Diphosphate (R02720, EC 3.6.1.66). Catalysed by XTP/dITP diphosphohydrolase: SMAC4_04510, SMAC_04510.
* Pantetheine <=> Pantetheine 4'-phosphate. ATP + Pantetheine <=> ADP + Pantetheine 4'-phosphate (R02971, EC 2.7.1.33). Catalysed by type II pantothenate kinase: SMAC4_02883, SMAC_02883.
* Leukotriene B4 <=> Leukotriene A4. Leukotriene A4 + H2O <=> Leukotriene B4 (R03057, EC 3.3.2.6). Catalysed by leukotriene-A4 hydrolase: SMAC4_06601 (10803512), SMAC_06601.
* 3-Mercaptolactate <=> Mercaptopyruvate. 3-Mercaptolactate + NAD+ <=> Mercaptopyruvate + NADH + H+ (R03104, EC 1.1.1.27). Catalysed by L-lactate dehydrogenase: SMAC4_01412, SMAC_01412.
* O-Acetyl-L-homoserine <=> L-Cystathionine. O-Acetyl-L-homoserine + L-Cysteine <=> L-Cystathionine + Acetate (R03217, EC 2.5.1.48). Catalysed by cystathionine gamma-synthase: SMAC4_09398, SMAC4_08318, SMAC4_08048, SMAC_08048, SMAC_08318, SMAC_09398.
* 4-Trimethylammoniobutanal <=> 4-Trimethylammoniobutanoate. 4-Trimethylammoniobutanal + NAD+ + H2O <=> 4-Trimethylammoniobutanoate + NADH + H+ (R03283, EC 1.2.1.3). Catalysed by aldehyde dehydrogenase (NAD+): SMAC4_06449, SMAC4_03900, SMAC_03900, SMAC_06449, SMAC_08869.
* Pseudouridine <=> Pseudouridine 5'-phosphate. ATP + Pseudouridine <=> ADP + Pseudouridine 5'-phosphate (R03315, EC 2.7.1.83). Catalysed by pseudouridylate synthase / pseudouridine kinase: SMAC4_00402, SMAC_00402.
* N6,N6,N6-Trimethyl-L-lysine <=> (3S)-3-Hydroxy-N6,N6,N6-trimethyl-L-lysine. N6,N6,N6-Trimethyl-L-lysine + 2-Oxoglutarate + Oxygen <=> (3S)-3-Hydroxy-N6,N6,N6-trimethyl-L-lysine + Succinate + CO2 (R03451, EC 1.14.11.8). Catalysed by trimethyllysine dioxygenase: SMAC4_12829 (90947722).
* 2-Hydroxyglutarate <=> 2-Oxoglutarate. 2-Hydroxyglutarate + FAD <=> 2-Oxoglutarate + FADH2 (R03534, EC 1.1.99.2). Catalysed by 2-hydroxyglutarate dehydrogenase: SMAC4_03784 (10805121).
* Cyanate <=> Carbamate. Cyanate + H+ + HCO3- <=> CO2 + Carbamate (R03546, EC 4.2.1.104). Catalysed by cyanate lyase: SMAC4_03958 (10805683), SMAC_03958.
* Carbamate <=> Carbamoyl phosphate. ATP + Carbamate <=> ADP + Carbamoyl phosphate (R01395, EC 6.3.5.5). Catalysed by carbamoyl-phosphate synthase large subunit: SMAC4_04331, SMAC_04331; carbamoyl-phosphate synthase small subunit: SMAC4_04788, SMAC_04788; carbamoyl-phosphate synthase / aspartate carbamoyltransferase: SMAC4_00930, SMAC_00930.
* D-Allose 6-phosphate <=> D-Allulose 6-phosphate (R09030, EC 5.3.1.6). Catalysed by ribose 5-phosphate isomerase B: SMAC4_07349, SMAC_07349.
* Linoleate <=> Phosphatidylcholine. Phosphatidylcholine + H2O <=> 1-Acyl-sn-glycero-3-phosphocholine + Linoleate (R07064, EC 3.1.1.4). Catalysed by TAG lipase / steryl ester hydrolase / phospholipase A2 / LPA acyltransferase: SMAC4_05668, SMAC_05668; cytosolic phospholipase A2: SMAC4_00918, SMAC_00918.
* Glutaminyl-tRNA <=> L-Glutamine. ATP + L-Glutamine + tRNA(Gln) <=> AMP + Diphosphate + Glutaminyl-tRNA (R03652, EC 6.1.1.18). Catalysed by glutaminyl-tRNA synthetase: SMAC4_03036 (10806945), SMAC_03036.
* 5,6-Dihydroxyindole <=> Indole-5,6-quinone. 2 5,6-Dihydroxyindole + Oxygen <=> 2 Indole-5,6-quinone + 2 H2O (R04884, EC 1.14.18.1). Catalysed by tyrosinase: SMAC4_09195, SMAC4_04920, SMAC4_04270, SMAC4_04313, SMAC4_06010, SMAC4_00012, SMAC4_01459, SMAC4_01505, SMAC4_01592, SMAC_00012, SMAC_01459, SMAC_01505, SMAC_01592, SMAC_04270, SMAC_04313, SMAC_04920, SMAC_06010, SMAC_06078, SMAC_09003, SMAC_09195.
* Aminoacetone <=> Methylglyoxal. Aminoacetone + H2O + Oxygen <=> Methylglyoxal + Ammonia + Hydrogen peroxide (R02529, EC 1.4.3.21). Catalysed by primary-amine oxidase: SMAC4_08598, SMAC4_05665, SMAC4_00731, SMAC_00731, SMAC_05665, SMAC_08598.
* Phylloquinone <=> Phylloquinol. Phylloquinone + NADH + H+ <=> Phylloquinol + NAD+ (R03816, EC 1.6.5.2). Catalysed by NAD(P)H dehydrogenase (quinone): SMAC4_00501, SMAC_00501.
* Tryparedoxin <=> Tryparedoxin disulfide. 2'-Deoxyribonucleoside diphosphate + Tryparedoxin disulfide + H2O <=> Ribonucleoside diphosphate + Tryparedoxin (R08363, EC 1.17.4.1). Catalysed by ribonucleoside-diphosphate reductase subunit M1: SMAC4_07771, putative_un24; ribonucleoside-diphosphate reductase subunit M2: SMAC4_02161, SMAC_02161.
* Protein lysine <=> Protein N6-methyl-L-lysine. Protein lysine + S-Adenosyl-L-methionine <=> Protein N6-methyl-L-lysine + S-Adenosyl-L-homocysteine (R03875, EC 2.1.1.354, 2.1.1.355, 2.1.1.359, 2.1.1.360). Catalysed by [histone H3]-lysine4 N-trimethyltransferase ASH1L: SMAC4_05383 (10804502), SMAC_05383; [histone H3]-lysine9 N-trimethyltransferase SUV39H: SMAC4_07345 (10805423), SMAC_07345; [histone H3]-lysine4 N-trimethyltransferase SETD1: SMAC4_07534 (10801820), SMAC_07534; [histone H3]-lysine79 N-trimethyltransferase: SMAC4_00083 (10809136), putative_dot1 (SMAC_00083); [histone H3]-lysine36 N-trimethyltransferase: SMAC4_06682 (10805295), SMAC_06682.
* Protein N6-methyl-L-lysine <=> Protein N6,N6-dimethyl-L-lysine. S-Adenosyl-L-methionine + Protein N6-methyl-L-lysine <=> S-Adenosyl-L-homocysteine + Protein N6,N6-dimethyl-L-lysine (R04866, EC 2.1.1.354, 2.1.1.355, 2.1.1.359, 2.1.1.360, 2.1.1.362). Catalysed by [histone H3]-lysine4 N-trimethyltransferase ASH1L: SMAC4_05383, SMAC_05383; [histone H3]-lysine9 N-trimethyltransferase SUV39H: SMAC4_07345, SMAC_07345; [histone H3]-lysine4 N-trimethyltransferase SETD1: SMAC4_07534, SMAC_07534; [histone H3]-lysine79 N-trimethyltransferase: SMAC4_00083, putative_dot1; [histone H4]-N-methyl-L-lysine20 N-methyltransferase: SMAC4_08815 (10801447), SMAC_08815; [histone H3]-lysine36 N-trimethyltransferase: SMAC4_06682, SMAC_06682.
* Protein N6,N6-dimethyl-L-lysine <=> Protein N6,N6,N6-trimethyl-L-lysine. S-Adenosyl-L-methionine + Protein N6,N6-dimethyl-L-lysine <=> S-Adenosyl-L-homocysteine + Protein N6,N6,N6-trimethyl-L-lysine (R04867, EC 2.1.1.354, 2.1.1.355, 2.1.1.359, 2.1.1.360). Catalysed by [histone H3]-lysine4 N-trimethyltransferase ASH1L: SMAC4_05383, SMAC_05383; [histone H3]-lysine9 N-trimethyltransferase SUV39H: SMAC4_07345, SMAC_07345; [histone H3]-lysine4 N-trimethyltransferase SETD1: SMAC4_07534, SMAC_07534; [histone H3]-lysine79 N-trimethyltransferase: SMAC4_00083, putative_dot1; [histone H3]-lysine36 N-trimethyltransferase: SMAC4_06682, SMAC_06682.
* Glutaminyl-tRNA <=> L-Glutamyl-tRNA(Gln). Glutaminyl-tRNA + L-Glutamate + Orthophosphate + ADP <=> L-Glutamyl-tRNA(Gln) + L-Glutamine + ATP + H2O (R03905, EC 6.3.5.7). Catalysed by aspartyl-tRNA(Asn)/glutamyl-tRNA(Gln) amidotransferase subunit A: SMAC4_01341 (10810135), SMAC_01341; aspartyl-tRNA(Asn)/glutamyl-tRNA(Gln) amidotransferase subunit B: SMAC4_09230 (10803227), SMAC4_12944 (90947802), SMAC_09230.
* 3-Hydroxyisovaleryl-CoA <=> 3-Methylcrotonyl-CoA. 3-Hydroxyisovaleryl-CoA <=> 3-Methylcrotonyl-CoA + H2O (R04137, EC 4.2.1.17). Catalysed by enoyl-CoA hydratase: SMAC4_02210, SMAC_02210.
* Globoside <=> alpha-D-Galactosyl-(1->4)-beta-D-galactosyl-(1->4)-beta-D-glucosyl-(1<->1)-ceramide. alpha-D-Galactosyl-(1->4)-beta-D-galactosyl-(1->4)-beta-D-glucosyl-(1<->1)-ceramide + N-Acetyl-D-galactosamine <=> Globoside + H2O (R04184, EC 3.2.1.52). Catalysed by hexosaminidase: SMAC4_04610, SMAC_04610.
* (2S,3S)-3-Hydroxy-2-methylbutanoyl-CoA <=> 2-Methylbut-2-enoyl-CoA. (2S,3S)-3-Hydroxy-2-methylbutanoyl-CoA <=> 2-Methylbut-2-enoyl-CoA + H2O (R04204, EC 4.2.1.17). Catalysed by enoyl-CoA hydratase: SMAC4_02210, SMAC_02210.
